One subsystem of SRR9222406.asm1 (Gibbons-Lab/2021_microbiome_course_data), a genome-scale metabolic model of an organism or community that the file does not name: 8 reactions and 10 genes.
The model file names no subsystems; reactions are grouped by the subsystem or pathway that their identifiers have in BiGG, VMH, KEGG or MetaCyc, so a group may be only a fragment of its pathway.

- Formaldehyde + H2O + NAD+ -> Formate + 2 H+ + NADH in the cytosol. Aldehyde dehydrogenase  formaldehyde  NAD (EC 1.2.1.46), encoded by k141_478_152 or k141_509_20. Rhea 16425, 16426; KEGG R00604; MetaNetX MNXR95732.
- 2 H+ [cytosol] + Menaquinol 8 [cytosol] + 0.5 O2 [cytosol] -> H2O [cytosol] + 2 H+ [extracellular space] + Menaquinone 8 [cytosol]. CYTBD2, encoded by k141_182_43 and k141_182_44 and k141_182_45 and k141_182_68. MetaNetX MNXR97032.
- 2 Mycothiol (reduced) + NADP+ <-> H+ + Mycothiol (oxidized - dimer) + NADPH in the cytosol. MYCTR, encoded by k141_481_50. MetaNetX MNXR101792.
- Oxidized glutathione + 2 Mycothiol (reduced) -> 2 Reduced glutathione + Mycothiol (oxidized - dimer) in the cytosol. MYCTR2, encoded by k141_481_50. MetaNetX MNXR101793.
- Ethanolamine + Reduced FMN + O2 -> Acetaldehyde + FMN C17H19N4O9P + Nitrite + 6 H+ in the cytosol. Nitronate Monooxygenase, encoded by k141_370_116 or k141_683_33.
- 6 Reduced ferredoxin + 8 H+ + Sulfite -> 6 Oxidized ferredoxin + 3 H2O + Hydrogen sulfide in the cytosol. MNXR84814, no gene assigned.
- Carboxymycobactin T (R=8 carbon, final carbon is carboxyl group) [cytosol] + Iron (Fe3+) [extracellular space] -> Iron(III) chelated carboxymycobactin T (R=8 carbon, final carbon is carboxyl group) [cytosol]. CMCBTFL, encoded by k141_478_366. MetaNetX MNXR96798.
- Iron(III) chelated carboxymycobactin T (R=8 carbon, final carbon is carboxyl group) -> Carboxymycobactin T (R=8 carbon, final carbon is carboxyl group) + Iron (Fe3+) + H+ in the cytosol. CMCBTFU, encoded by k141_478_366. MetaNetX MNXR96799.

Subsystem: Redox Metabolism